blankName (saracardoso/Metabolic_Models): Drug metabolism (part 3 of 4)
Organism: Homo sapiens
572 reactions and 55 genes.

281. 4HMDGLUCitr (MAR12906)
   4-OH-midazolam-glucuronide [endoplasmic reticulum] => 4-OH-midazolam-glucuronide [cytosol] Closed in the default model.

282. oxidation of midazolam to 4-OH-midazolam in hepatocytes (MAR12404), EC 1.14.13.-, 1.14.14.1
   H+ + NADPH + O2 + Midazolam => H2O + NADP+ + 4-OH-midazolam  (endoplasmic reticulum)
   Genes: CYP3A5 or CYP3A4
   Evidence: PMID 8689807, 3196361, 8185679, 18256203, 17635335

283. 4OHMDZitr (MAR12907)
   4-OH-midazolam [endoplasmic reticulum] => 4-OH-midazolam [cytosol] Closed in the default model.

284. efflux of 4-OH-midazolam into hepatic vein (MAR12405)
   4-OH-midazolam [cytosol] => 4-OH-midazolam [extracellular]
   Evidence: PMID 18256203, 7199324 Closed in the default model.

285. oxidation of triol metabolite to 3-keto-5,6,-dihydroxy-pravastatin in hepatocytes (MAR12406), EC 1.14.13.-
   H+ + NADPH + O2 + triol metabolite of pravastatin => 2 H2O + NADP+ + 3-keto-5,6,-dihydroxy-pravastatin  (endoplasmic reticulum)
   Genes: CYP3A4
   Evidence: PMID 9929499, 1680649, 9804052, 11192474 Closed in the default model.

286. 56DHPVSitr (MAR12908)
   3-keto-5,6,-dihydroxy-pravastatin [endoplasmic reticulum] => 3-keto-5,6,-dihydroxy-pravastatin [cytosol] Closed in the default model.

287. efflux of 3-keto-5,6,-dihydroxy-pravastatin into bile (MAR12407)
   ATP [cytosol] + H2O [cytosol] + 3-keto-5,6,-dihydroxy-pravastatin [cytosol] => ADP [cytosol] + H+ [cytosol] + Pi [cytosol] + 3-keto-5,6,-dihydroxy-pravastatin [extracellular]
   Genes: ABCC2 or ABCB11 or ABCG2
   Evidence: PMID 16714062, 17177112 Closed in the default model.

288. exit of 3-keto-5,6,-dihydroxy-pravastatin into hepatic vein (MAR12408)
   3-keto-5,6,-dihydroxy-pravastatin [cytosol] => 3-keto-5,6,-dihydroxy-pravastatin [extracellular]
   Evidence: PMID 1680649, 11192473, 9804052, 16714062, 18563955 Closed in the default model.

289. glucuronidation of 5-hydroxy-fluvastatin (MAR12412)
   UDP-glucuronate + 5-hydroxy-fluvastatin => H+ + UDP + 5-hydroxy-fluvastatin-glucuronide  (endoplasmic reticulum)
   Evidence: PMID 8104114 Closed in the default model.

290. oxidation of fluvastatin to 5-hydroxy-fluvastatin in hepatocytes (MAR12414), EC 1.14.13.-, 1.14.14.1
   H+ + NADPH + O2 + fluvastatin => H2O + NADP+ + 5-hydroxy-fluvastatin  (endoplasmic reticulum)
   Genes: CYP2D6 or CYP2C9 or CYP2C8 or CYP3A4
   Evidence: PMID 10064574, 11368292, 8104114, 9804052 Closed in the default model.

291. glucuronidation of 6-hydroxy-fluvastatin (MAR12444)
   UDP-glucuronate + 5-hydroxy-fluvastatin => H+ + UDP + 6-hydroxy-fluvastatin-glucuronide  (endoplasmic reticulum)
   Evidence: PMID 8104114 Closed in the default model.

292. 5OHFVSitr (MAR12910)
   5-hydroxy-fluvastatin [endoplasmic reticulum] => 5-hydroxy-fluvastatin [cytosol] Closed in the default model.

293. efflux of 5-hydroxy-fluvastatin into bile for excretion into faeces (MAR12415)
   ATP [cytosol] + H2O [cytosol] + 5-hydroxy-fluvastatin [cytosol] => ADP [cytosol] + H+ [cytosol] + Pi [cytosol] + 5-hydroxy-fluvastatin [extracellular] Closed in the default model.

294. excretion of 6-alpha-OH-gliclazide into bile (MAR12416)
   ATP [cytosol] + H2O [cytosol] + 6-alpha-OH-gliclazide [cytosol] => ADP [cytosol] + H+ [cytosol] + Pi [cytosol] + 6-alpha-OH-gliclazide [extracellular]
   Evidence: PMID 1794262 Closed in the default model.

295. oxidation of gliclazide to 6-alpha-OH-gliclazide in hepatocytes (MAR12417)
   H+ + NADPH + O2 + Gliclazide => H2O + NADP+ + 6-alpha-OH-gliclazide  (endoplasmic reticulum)
   Evidence: PMID 18204476, 1794262, 17517049, 8825191, 3984386 Closed in the default model.

296. 6AHGLZitr (MAR12912)
   6-alpha-OH-gliclazide [endoplasmic reticulum] => 6-alpha-OH-gliclazide [cytosol] Closed in the default model.

297. excretion of 6-alpha-OH-gliclazide into hepatic vein (MAR12418)
   6-alpha-OH-gliclazide [cytosol] => 6-alpha-OH-gliclazide [extracellular]
   Evidence: PMID 8825191 Closed in the default model.

298. excretion of 6-beta-OH-gliclazide into bile (MAR12419)
   ATP [cytosol] + H2O [cytosol] + 6-beta-OH-gliclazide [cytosol] => ADP [cytosol] + H+ [cytosol] + Pi [cytosol] + 6-beta-OH-gliclazide [extracellular]
   Evidence: PMID 1794262 Closed in the default model.

299. excretion of 6-beta-OH-gliclazide-glucuronide into bile (MAR12420)
   ATP [cytosol] + H2O [cytosol] + 6-beta-OH-gliclazide-glucuronide [cytosol] => ADP [cytosol] + H+ [cytosol] + Pi [cytosol] + 6-beta-OH-gliclazide-glucuronide [extracellular]
   Evidence: PMID 1794262 Closed in the default model.

300. glucuronidation of 6-beta-OH-gliclazide-glucuronide in hepatocytes (MAR12421)
   UDP-glucuronate + 6-beta-OH-gliclazide => H+ + UDP + 6-beta-OH-gliclazide-glucuronide  (endoplasmic reticulum)
   Evidence: PMID 3984386 Closed in the default model.

301. 6BHGLZGLCitr (MAR12913)
   6-beta-OH-gliclazide-glucuronide [endoplasmic reticulum] => 6-beta-OH-gliclazide-glucuronide [cytosol] Closed in the default model.

302. excretion of 6-beta-OH-gliclazide-glucuronide into hepatic vein (MAR12422)
   6-beta-OH-gliclazide-glucuronide [cytosol] => 6-beta-OH-gliclazide-glucuronide [extracellular]
   Evidence: PMID 8825191 Closed in the default model.

303. oxidation of gliclazide to 6-beta-OH-gliclazide in hepatocytes (MAR12423), EC 1.14.13.-, 1.14.14.1
   H+ + NADPH + O2 + Gliclazide => H2O + NADP+ + 6-beta-OH-gliclazide  (endoplasmic reticulum)
   Genes: CYP2D6 or CYP2C9 or CYP2C8 or CYP2C19
   Evidence: PMID 18204476, 1794262, 17517049, 8825191, 3984386 Closed in the default model.

304. 6BHGLZitr (MAR13013)
   6-beta-OH-gliclazide [endoplasmic reticulum] => 6-beta-OH-gliclazide [cytosol] Closed in the default model.

305. excretion of 6-beta-OH-gliclazide into hepatic vein (MAR12424)
   6-beta-OH-gliclazide [cytosol] => 6-beta-OH-gliclazide [extracellular]
   Evidence: PMID 8825191 Closed in the default model.

306. oxidation of 6-exomethylene simvastatin to 6-beta-hydroxy carboxy simvastatin lactone form (MAR12427), EC 1.14.13.-, 1.14.14.1
   NADPH + 2 O2 + 6'-exomethylene-simvastatin-lactone form => H2O2 + NADP+ + 6'-beta-carboxy-simvastatin-lactone form  (endoplasmic reticulum)
   Genes: CYP2D6 or CYP3A5 or CYP2C8 or CYP3A4
   Evidence: PMID 9321523, 9804052, 1976071, 1971563, 15998357, 9217719, 16388406 Closed in the default model.

307. efflux of 6-epipravastatin into bile (MAR12428)
   ATP [cytosol] + H2O [cytosol] + 6-epipravastatin [cytosol] => ADP [cytosol] + H+ [cytosol] + Pi [cytosol] + 6-epipravastatin [extracellular]
   Genes: ABCC2 or ABCB11 or ABCG2
   Evidence: PMID 16714062, 17177112 Closed in the default model.

308. uptake of 6-epi-pravastatin by hepatocytes (MAR12431)
   HCO3- [cytosol] + 6-epipravastatin [extracellular] => HCO3- [extracellular] + 6-epipravastatin [cytosol]
   Genes: SLCO1B1 or SLCO2B1
   Evidence: PMID 17177112 Closed in the default model.

309. 6-epi-pravastatin exit into portal blood (MAR12429)
   6-epipravastatin [cytosol] => 6-epipravastatin [extracellular]
   Evidence: PMID 11192473 Closed in the default model.

310. isomerization of pravastatin to 6-epi-pravastatin in hepatocytes (MAR12430)
   pravastatin => 6-epipravastatin  (cytosol)
   Evidence: PMID 9929499, 1680649, 11192473, 9804052 Closed in the default model.

311. oxidation of 6-exomethylene simvastatin to 6-beta-hydroxy methyl simvastatin (MAR12436), EC 1.14.13.-, 1.14.14.1
   H+ + H2O + NADPH + O2 + 6'-exomethylene-simvastatin-lactone form => H2O2 + NADP+ + 6'-beta-hydroxy-methyl-simvastatin-lactone form  (endoplasmic reticulum)
   Genes: CYP2D6 or CYP3A5 or CYP2C8 or CYP3A4
   Evidence: PMID 9321523, 9804052, 1976071, 1971563, 15998357, 9217719, 16388406 Closed in the default model.

312. conversion of 6-beta-hydroxy simvastatin lactone to acid form (MAR12437), EC 3.1.1.2
   H2O + 6'-beta-hydroxy simvastatin lactone => H+ + 6'-beta-hydroxy simvastatin acid  (cytosol)
   Genes: PON3
   Evidence: PMID 1976071, 9321523 Closed in the default model.

313. efflux of 6-beta-hydroxy simvastatin acid into bile (MAR12438)
   ATP [cytosol] + H2O [cytosol] + 6'-beta-hydroxy simvastatin acid [cytosol] => ADP [cytosol] + H+ [cytosol] + Pi [cytosol] + 6'-beta-hydroxy simvastatin acid [extracellular] Closed in the default model.

314. oxidation of simvastatin to 6-beta-hydroxy simvastatin (MAR12439), EC 1.14.13.-, 1.14.14.1
   H+ + NADPH + O2 + simvastatin lactone form => H2O + NADP+ + 6'-beta-hydroxy simvastatin lactone  (endoplasmic reticulum)
   Genes: CYP2D6 or CYP3A5 or CYP2C8 or CYP3A4
   Evidence: PMID 9321523, 9804052, 1976071, 1971563, 15998357, 9217719, 16388406 Closed in the default model.

315. 6HSMVitr (MAR12918)
   6'-beta-hydroxy simvastatin lactone [endoplasmic reticulum] => 6'-beta-hydroxy simvastatin lactone [cytosol] Closed in the default model.

316. oxidation of simvastatin to 6-exomethylene lactone form (MAR12443), EC 1.14.13.-, 1.14.14.1
   H+ + NADPH + O2 + simvastatin lactone form => 2 H2O + NADP+ + 6'-exomethylene-simvastatin-lactone form  (endoplasmic reticulum)
   Genes: CYP2D6 or CYP3A5 or CYP2C8 or CYP3A4
   Evidence: PMID 9321523, 9804052, 1976071, 1971563, 15998357, 9217719, 16388406 Closed in the default model.

317. oxidation of fluvastatin to 6-hydroxy-fluvastatin in hepatocytes (MAR12446), EC 1.14.13.-
   H+ + NADPH + O2 + fluvastatin => H2O + NADP+ + 6-hydroxy-fluvastatin  (endoplasmic reticulum)
   Genes: CYP2C9
   Evidence: PMID 10064574, 11368292, 8104114, 9804052 Closed in the default model.

318. excretion of 7-alpha-OH-gliclazide into bile (MAR12448)
   ATP [cytosol] + H2O [cytosol] + 7-alpha-OH-gliclazide [cytosol] => ADP [cytosol] + H+ [cytosol] + Pi [cytosol] + 7-alpha-OH-gliclazide [extracellular]
   Evidence: PMID 1794262 Closed in the default model.

319. oxidation of gliclazide to 7-alpha-OH-gliclazide in hepatocytes (MAR12449)
   H+ + NADPH + O2 + Gliclazide => H2O + NADP+ + 7-alpha-OH-gliclazide  (endoplasmic reticulum)
   Evidence: PMID 18204476, 1794262, 17517049, 8825191, 3984386 Closed in the default model.

320. 7AHGLZitr (MAR12923)
   7-alpha-OH-gliclazide [endoplasmic reticulum] => 7-alpha-OH-gliclazide [cytosol] Closed in the default model.

321. excretion of 7-alpha-OH-gliclazide into hepatic vein (MAR12450)
   7-alpha-OH-gliclazide [cytosol] => 7-alpha-OH-gliclazide [extracellular]
   Evidence: PMID 8825191 Closed in the default model.

322. excretion of 7-beta-OH-gliclazide into bile (MAR12451)
   ATP [cytosol] + H2O [cytosol] + 7-beta-OH-gliclazide [cytosol] => ADP [cytosol] + H+ [cytosol] + Pi [cytosol] + 7-beta-OH-gliclazide [extracellular]
   Evidence: PMID 1794262 Closed in the default model.

323. excretion of 7-beta-OH-gliclazide-glucuronide into bile (MAR12452)
   ATP [cytosol] + H2O [cytosol] + 7-beta-OH-gliclazide-glucuronide [cytosol] => ADP [cytosol] + H+ [cytosol] + Pi [cytosol] + 7-beta-OH-gliclazide-glucuronide [extracellular]
   Evidence: PMID 1794262 Closed in the default model.

324. glucuronidation of 7-beta-OH-gliclazide-glucuronide in hepatocytes (MAR12453)
   UDP-glucuronate + 7-beta-OH-gliclazide => H+ + UDP + 7-beta-OH-gliclazide-glucuronide  (endoplasmic reticulum)
   Evidence: PMID 3984386 Closed in the default model.

325. 7BHGLZGLCitr (MAR12924)
   7-beta-OH-gliclazide-glucuronide [endoplasmic reticulum] => 7-beta-OH-gliclazide-glucuronide [cytosol] Closed in the default model.

326. excretion of 7-beta-OH-gliclazide-glucuronide into hepatic vein (MAR12454)
   7-beta-OH-gliclazide-glucuronide [cytosol] => 7-beta-OH-gliclazide-glucuronide [extracellular]
   Evidence: PMID 8825191 Closed in the default model.

327. oxidation of gliclazide to 7-beta-OH-gliclazide in hepatocytes (MAR12455), EC 1.14.13.-, 1.14.14.1
   H+ + NADPH + O2 + Gliclazide => H2O + NADP+ + 7-beta-OH-gliclazide  (endoplasmic reticulum)
   Genes: CYP2C9 or CYP2C8 or CYP2C19
   Evidence: PMID 18204476, 1794262, 17517049, 8825191, 3984386 Closed in the default model.

328. 7BHGLZitr (MAR13014)
   7-beta-OH-gliclazide [endoplasmic reticulum] => 7-beta-OH-gliclazide [cytosol] Closed in the default model.

329. excretion of 7-beta-OH-gliclazide into hepatic vein (MAR12456)
   7-beta-OH-gliclazide [cytosol] => 7-beta-OH-gliclazide [extracellular]
   Evidence: PMID 8825191 Closed in the default model.

330. efflux of acetaminophen by P-gp from the enterocytes into lumen (MAR12461), EC 3.6.3.44
   ATP [cytosol] + H2O [cytosol] + acetaminophen/paracetamol [cytosol] => ADP [cytosol] + H+ [cytosol] + Pi [cytosol] + acetaminophen/paracetamol [extracellular]
   Genes: ABCB1
   Evidence: PMID 16930294, 20955690

331. uptake of acetaminophen by enterocytes (MAR12469)
   acetaminophen/paracetamol [extracellular] <=> acetaminophen/paracetamol [cytosol]
   Evidence: PMID 8165189, 34689

332. ACMPitr (MAR12926)
   acetaminophen/paracetamol [cytosol] => acetaminophen/paracetamol [endoplasmic reticulum] Closed in the default model.

333. glucuronidation of acetaminophen in hepatocytes (MAR12462), EC 2.4.1.17
   UDP-glucuronate + acetaminophen/paracetamol => H+ + UDP + Acetaminophen glucuronide  (endoplasmic reticulum)
   Genes: UGT1A6 or UGT1A9 or UGT1A1
   Evidence: PMID 11714888, 11215692 Closed in the default model.

334. ACMPGLUitr (MAR12927)
   Acetaminophen glucuronide [endoplasmic reticulum] => Acetaminophen glucuronide [cytosol] Closed in the default model.

335. efflux of acetaminophen-glucuronide-conjugate from enterocytes into portal blood (MAR12466)
   ATP [cytosol] + H2O [cytosol] + Acetaminophen glucuronide [cytosol] => ADP [cytosol] + H+ [cytosol] + Pi [cytosol] + Acetaminophen glucuronide [extracellular]
   Genes: ABCC3 Closed in the default model.

336. uptake of acetaminophen-glucuronide-conjugate by the hepatocytes (MAR12467)
   ATP [cytosol] + H2O [cytosol] + Acetaminophen glucuronide [extracellular] => ADP [cytosol] + H+ [cytosol] + Pi [cytosol] + Acetaminophen glucuronide [cytosol]
   Genes: ABCC3 Closed in the default model.

337. NAPQIhr (MAR13001)
   H+ + NADPH + O2 + acetaminophen/paracetamol => 2 H2O + NADP+ + NAPQI  (endoplasmic reticulum) Closed in the default model.

338. TMACMPhr (MAR12996)
   5 H+ + 6 NADPH + O2 + SAM + NAPQI + PAPS => 5 H2O + 6 NADP+ + SAH + thiomethyl-conjugate-acetaminophen + PAP  (endoplasmic reticulum) Closed in the default model.

339. PAPitr (MAR13006)
   PAP [endoplasmic reticulum] => PAP [cytosol] Closed in the default model.

340. glucuronidation of thiomethyl-acetaminophen conjugate in hepatocytes (MAR12732)
   UDP-glucuronate + thiomethyl-conjugate-acetaminophen => H+ + UDP + glucuronide-thiomethyl-acetaminophen conjugate  (endoplasmic reticulum)
   Evidence: PMID 1026559 Closed in the default model.

341. formation of thiomethyl-sulphoxide-conjugate of acetaminophen in hepatocytes (MAR12856)
   H+ + NADPH + O2 + thiomethyl-conjugate-acetaminophen => H2O + NADP+ + thiomethyl-sulphoxide-conjugate-acetaminophen  (endoplasmic reticulum)
   Evidence: PMID 11215692 Closed in the default model.

342. glucuronidation of thiomethyl-sulphoxide-conjugate of acetaminophen in hepatocytes (MAR12873)
   UDP-glucuronate + thiomethyl-sulphoxide-conjugate-acetaminophen => H+ + UDP + thiomethyl-sulphoxide-acetaminophen-glucuronide  (endoplasmic reticulum)
   Evidence: PMID 1026559 Closed in the default model.

343. THSACMPitr (MAR12983)
   thiomethyl-sulphoxide-conjugate-acetaminophen [endoplasmic reticulum] => thiomethyl-sulphoxide-conjugate-acetaminophen [cytosol] Closed in the default model.

344. TMACMPitr (MAR12985)
   thiomethyl-conjugate-acetaminophen [endoplasmic reticulum] => thiomethyl-conjugate-acetaminophen [cytosol] Closed in the default model.

345. uptake of acetaminophen by the hepatocytes (MAR12470)
   ATP [cytosol] + H2O [cytosol] + acetaminophen/paracetamol [extracellular] => ADP [cytosol] + H+ [cytosol] + Pi [cytosol] + acetaminophen/paracetamol [cytosol]
   Genes: ABCC3 Closed in the default model.

346. uptake of acetaminophen-glutathione-conjugate into the enterocytes (MAR12463)
   acetaminophen-glutathione-conjugate [extracellular] => acetaminophen-glutathione-conjugate [cytosol]
   Evidence: PMID 533560 Closed in the default model.

347. efflux of acetaminophen-glutathione-conjugate from enterocytes into portal blood (MAR12464)
   ATP [cytosol] + H2O [cytosol] + acetaminophen-glutathione-conjugate [cytosol] => ADP [cytosol] + H+ [cytosol] + Pi [cytosol] + acetaminophen-glutathione-conjugate [extracellular]
   Genes: ABCC3 Closed in the default model.

348. uptake of acetaminophen-glutathione-conjugate by the hepatocytes (MAR12465)
   ATP [cytosol] + H2O [cytosol] + acetaminophen-glutathione-conjugate [extracellular] => ADP [cytosol] + H+ [cytosol] + Pi [cytosol] + acetaminophen-glutathione-conjugate [cytosol]
   Genes: ABCC3 Closed in the default model.

349. ACMPGLUTitr (MAR13000)
   acetaminophen-glutathione-conjugate [cytosol] => acetaminophen-glutathione-conjugate [endoplasmic reticulum] Closed in the default model.

350. ACMPGLUTTRsc (MAR12993)
   acetaminophen-glutathione-conjugate => glutamate + cysteine-conjugate-acetaminophen + glycine  (endoplasmic reticulum) Closed in the default model.

351. GLYitr (MAR13004)
   glycine [endoplasmic reticulum] => glycine [cytosol] Closed in the default model.

352. CYSACMPitr (MAR12998)
   cysteine-conjugate-acetaminophen [endoplasmic reticulum] => cysteine-conjugate-acetaminophen [cytosol] Closed in the default model.

353. acetylation of cysteine-conjugate-acetaminophen in hepatocytes (MAR12559)
   acetyl-CoA + cysteine-conjugate-acetaminophen => CoA + H+ + acetaminophen-mercapturate-conjugate/N-acetyl-cysteine-acetaminophen  (cytosol)
   Evidence: PMID 11215692 Closed in the default model.

354. efflux of acetaminophen-mercapturate-conjugate from enterocytes into portal blood (MAR12787)
   ATP [cytosol] + H2O [cytosol] + acetaminophen-mercapturate-conjugate/N-acetyl-cysteine-acetaminophen [cytosol] => ADP [cytosol] + H+ [cytosol] + Pi [cytosol] + acetaminophen-mercapturate-conjugate/N-acetyl-cysteine-acetaminophen [extracellular]
   Genes: ABCC3 Closed in the default model.

355. uptake of acetaminophen-mercapturate-conjugate by the hepatocytes (MAR12788)
   ATP [cytosol] + H2O [cytosol] + acetaminophen-mercapturate-conjugate/N-acetyl-cysteine-acetaminophen [extracellular] => ADP [cytosol] + H+ [cytosol] + Pi [cytosol] + acetaminophen-mercapturate-conjugate/N-acetyl-cysteine-acetaminophen [cytosol]
   Genes: ABCC3 Closed in the default model.

356. efflux of cysteine-conjugate-acetaminophen into hepatic vein (MAR12560)
   ATP [cytosol] + H2O [cytosol] + cysteine-conjugate-acetaminophen [cytosol] => ADP [cytosol] + H+ [cytosol] + Pi [cytosol] + cysteine-conjugate-acetaminophen [extracellular]
   Evidence: PMID 1026559, 11215692 Closed in the default model.

357. alternative pathway for formation of AM19 from AM1 in hepatocytes (MAR12474), EC 1.14.13.-, 1.14.14.1
   H+ + NADPH + O2 + AM1 (cyclosporine) => H2O + NADP+ + AM19 (cyclosporine)  (endoplasmic reticulum)
   Genes: CYP3A5 or CYP3A4
   Evidence: PMID 8595701

358. AM19CSitr (MAR12928)
   AM19 (cyclosporine) [endoplasmic reticulum] <=> AM19 (cyclosporine) [cytosol]

359. efflux of AM19-cyclosporine into bile (MAR12476)
   ATP [cytosol] + H2O [cytosol] + AM19 (cyclosporine) [cytosol] => ADP [cytosol] + H+ [cytosol] + Pi [cytosol] + AM19 (cyclosporine) [extracellular]
   Evidence: PMID 8361996, 8595701, 3276417, 1788988 Closed in the default model.

360. efflux of AM19-cyclosporine into hepatic vein (MAR12524)
   AM19 (cyclosporine) [cytosol] <=> AM19 (cyclosporine) [extracellular]
   Evidence: PMID 8361996, 8595701, 3276417, 1788988

361. oxidation of AM9 to AM19 (cyclosporine) in hepatocytes (MAR12475)
   H+ + NADPH + O2 + AM9 (cyclosporine) => H2O + NADP+ + AM19 (cyclosporine)  (endoplasmic reticulum)
   Evidence: PMID 8361996, 2568911, 10503812 Closed in the default model.

362. demethylation of AM1A to AM1A4N in hepatocytes (MAR12477)
   H+ + SAH + AM1A (cyclosporine) => SAM + AM1A4N (cyclosporine)  (cytosol)
   Evidence: PMID 8361996, 2568911, 10503812 Closed in the default model.

363. efflux of AM1A4N-cyclosporine into bile (MAR12478)
   ATP [cytosol] + H2O [cytosol] + AM1A4N (cyclosporine) [cytosol] => ADP [cytosol] + H+ [cytosol] + Pi [cytosol] + AM1A4N (cyclosporine) [extracellular]
   Evidence: PMID 1788988, 8361996, 8595701, 3276417 Closed in the default model.

364. oxidation of AM1c to AM1Ac in hepatocytes (alternative mechanism) (MAR12479)
   O2 + AM1c (cyclosporine) => H+ + H2O + AM1Ac (cyclosporine)  (endoplasmic reticulum)
   Evidence: PMID 8595701, 8361996 Closed in the default model.

365. formation of AM1A-cyclosporine in hepatocytes (MAR12481)
   NADPH + O2 + AM1AL (cyclosporine) => H2O + NADP+ + AM1A (cyclosporine)  (endoplasmic reticulum)
   Evidence: PMID 8361996, 2568911, 10503812 Closed in the default model.

366. AM1ACSitr (MAR12930)
   AM1A (cyclosporine) [endoplasmic reticulum] => AM1A (cyclosporine) [cytosol] Closed in the default model.

367. efflux of AM1A-cyclosporine into bile (MAR12482)
   ATP [cytosol] + H2O [cytosol] + AM1A (cyclosporine) [cytosol] => ADP [cytosol] + H+ [cytosol] + Pi [cytosol] + AM1A (cyclosporine) [extracellular]
   Evidence: PMID 8361996, 8595701, 3276417, 1788988 Closed in the default model.

368. efflux of AM1A (cyclosporine) into portal blood (MAR12483)
   AM1A (cyclosporine) [cytosol] => AM1A (cyclosporine) [extracellular]
   Evidence: PMID 8849485, 1389941, 8361996, 8595701 Closed in the default model.

369. formation of AM1AL-cyclosporine in hepatocytes (MAR12484)
   NADP+ + AM1 (cyclosporine) => H+ + NADPH + AM1AL (cyclosporine)  (cytosol)
   Evidence: PMID 8361996, 2568911, 10503812 Closed in the default model.

370. efflux of AM1AL-cyclosporine into bile (MAR12485)
   ATP [cytosol] + H2O [cytosol] + AM1AL (cyclosporine) [cytosol] => ADP [cytosol] + H+ [cytosol] + Pi [cytosol] + AM1AL (cyclosporine) [extracellular]
   Evidence: PMID 1788988, 8361996, 8595701, 3276417 Closed in the default model.

371. efflux of AM1AL (cyclosporine) into portal blood (MAR12486)
   AM1AL (cyclosporine) [cytosol] => AM1AL (cyclosporine) [extracellular]
   Evidence: PMID 8849485, 1389941, 8361996, 8595701 Closed in the default model.

372. AM1ALCSitr (MAR12931)
   AM1AL (cyclosporine) [cytosol] => AM1AL (cyclosporine) [endoplasmic reticulum] Closed in the default model.

373. demethylation of AM1c9 to AM1c4N9 in hepatocytes (alternative mechanism) (MAR12487)
   H+ + SAH + AM1c9 (cyclosporine) => SAM + AM1c4N9 (cyclosporine)  (cytosol)
   Evidence: PMID 8595701, 8361996 Closed in the default model.

374. efflux of AM1c4N9-cyclosporine into bile (MAR12488)
   ATP [cytosol] + H2O [cytosol] + AM1c4N9 (cyclosporine) [cytosol] => ADP [cytosol] + H+ [cytosol] + Pi [cytosol] + AM1c4N9 (cyclosporine) [extracellular]
   Evidence: PMID 1788988, 8361996, 8595701, 3276417 Closed in the default model.

375. oxidation of AM1c to AM1c9 in hepatocytes (alternative mechanism) (MAR12489)
   H+ + NADPH + O2 + AM1c (cyclosporine) => H2O + NADP+ + AM1c9 (cyclosporine)  (endoplasmic reticulum)
   Evidence: PMID 8595701, 8361996 Closed in the default model.

376. AM1C9CSitr (MAR12932)
   AM1c9 (cyclosporine) [endoplasmic reticulum] => AM1c9 (cyclosporine) [cytosol] Closed in the default model.

377. efflux of AM1c9-cyclosporine into bile (MAR12490)
   ATP [cytosol] + H2O [cytosol] + AM1c9 (cyclosporine) [cytosol] => ADP [cytosol] + H+ [cytosol] + Pi [cytosol] + AM1c9 (cyclosporine) [extracellular]
   Evidence: PMID 8361996, 8595701, 3276417, 1788988 Closed in the default model.

378. efflux of AM1c9-cyclosporine into hepatic vein (MAR12491)
   AM1c9 (cyclosporine) [cytosol] => AM1c9 (cyclosporine) [extracellular]
   Evidence: PMID 8361996, 8595701, 3276417, 1788988 Closed in the default model.

379. oxidation of cyclosporine to AM1c in hepatocytes (MAR12492)
   H+ + NADPH + O2 + cyclosporine => H2O + NADP+ + AM1c (cyclosporine)  (endoplasmic reticulum)
   Evidence: PMID 8361996, 2568911, 10503812 Closed in the default model.

380. glucuronidation of AM1c in hepatocytes (MAR12495)
   UDP-glucuronate + AM1c (cyclosporine) => H+ + UDP + AM1c-glucuronide (cyclosporine)  (endoplasmic reticulum)
   Evidence: PMID 8361996 Closed in the default model.

381. AM1CCSitr (MAR13015)
   AM1c (cyclosporine) [endoplasmic reticulum] => AM1c (cyclosporine) [cytosol] Closed in the default model.

382. efflux of AM1c-cyclosporine into bile (MAR12493)
   ATP [cytosol] + H2O [cytosol] + AM1c (cyclosporine) [cytosol] => ADP [cytosol] + H+ [cytosol] + Pi [cytosol] + AM1c (cyclosporine) [extracellular]
   Evidence: PMID 8361996, 8595701, 3276417, 1788988 Closed in the default model.

383. efflux of AM1c-cyclosporine into hepatic vein (MAR12494)
   AM1c (cyclosporine) [cytosol] => AM1c (cyclosporine) [extracellular]
   Evidence: PMID 8361996, 8595701, 3276417, 1788988 Closed in the default model.

384. oxidation of cyclosporine to AM1 in hepatocytes (MAR12497), EC 1.14.13.-, 1.14.14.1
   H+ + NADPH + O2 + cyclosporine => H2O + NADP+ + AM1 (cyclosporine)  (endoplasmic reticulum)
   Genes: CYP3A5 or CYP3A4
   Evidence: PMID 8361996, 2568911, 10503812

385. AM1CSAitr (MAR13024)
   AM1 (cyclosporine) [endoplasmic reticulum] => AM1 (cyclosporine) [cytosol] Closed in the default model.

386. efflux of AM1 (cyclosporine) into portal blood (MAR12498)
   AM1 (cyclosporine) [cytosol] => AM1 (cyclosporine) [extracellular]
   Evidence: PMID 8849485, 1389941, 8361996, 8595701 Closed in the default model.

387. efflux of AM1-cyclosporine into bile (MAR12525)
   ATP [cytosol] + H2O [cytosol] + AM1 (cyclosporine) [cytosol] => ADP [cytosol] + H+ [cytosol] + Pi [cytosol] + AM1 (cyclosporine) [extracellular]
   Evidence: PMID 8361996, 8595701, 3276417, 1788988 Closed in the default model.

388. demethylation of AM9 to AM4N9 in hepatocytes (MAR12499)
   H+ + SAH + AM9 (cyclosporine) => SAM + AM4N9 (cyclosporine)  (cytosol)
   Evidence: PMID 8361996, 2568911, 10503812 Closed in the default model.

389. efflux of AM4N9-cyclosporine into hepatic vein (MAR12501)
   AM4N9 (cyclosporine) [cytosol] => AM4N9 (cyclosporine) [extracellular]
   Evidence: PMID 8361996, 8595701, 3276417, 1788988 Closed in the default model.

390. efflux of AM4N9-cyclosporine into bile (MAR12502)
   ATP [cytosol] + H2O [cytosol] + AM4N9 (cyclosporine) [cytosol] => ADP [cytosol] + H+ [cytosol] + Pi [cytosol] + AM4N9 (cyclosporine) [extracellular]
   Evidence: PMID 8361996, 8595701, 3276417, 1788988 Closed in the default model.

391. oxidation of AM4N to AM4N9 in hepatocytes (MAR12500)
   H+ + NADPH + O2 + AM4N (cyclosporine) => H2O + NADP+ + AM4N9 (cyclosporine)  (endoplasmic reticulum)
   Evidence: PMID 8361996, 2568911, 10503812 Closed in the default model.

392. AM4N9CSitr (MAR12934)
   AM4N9 (cyclosporine) [endoplasmic reticulum] => AM4N9 (cyclosporine) [cytosol] Closed in the default model.

393. demethylation of cyclosporine to AM4N in hepatocytes (MAR12503)
   H+ + SAH + cyclosporine => SAM + AM4N (cyclosporine)  (cytosol)
   Evidence: PMID 8361996, 2568911, 10503812 Closed in the default model.

394. efflux of AM4N-cyclosporine into bile (MAR12504)
   ATP [cytosol] + H2O [cytosol] + AM4N (cyclosporine) [cytosol] => ADP [cytosol] + H+ [cytosol] + Pi [cytosol] + AM4N (cyclosporine) [extracellular]
   Evidence: PMID 8361996, 8595701, 3276417, 1788988 Closed in the default model.

395. efflux of AM4N (cyclosporine) into portal blood (MAR12505)
   AM4N (cyclosporine) [cytosol] => AM4N (cyclosporine) [extracellular]
   Evidence: PMID 8849485, 1389941, 8361996, 8595701 Closed in the default model.

396. AM4NCSitr (MAR12935)
   AM4N (cyclosporine) [cytosol] => AM4N (cyclosporine) [endoplasmic reticulum] Closed in the default model.

397. oxidation of cyclosporine to AM9 in hepatocytes (MAR12506), EC 1.14.13.-, 1.14.14.1
   H+ + NADPH + O2 + cyclosporine => H2O + NADP+ + AM9 (cyclosporine)  (endoplasmic reticulum)
   Genes: CYP3A5 or CYP3A4
   Evidence: PMID 8361996, 2568911, 10503812

398. AM9CSAitr (MAR13025)
   AM9 (cyclosporine) [endoplasmic reticulum] <=> AM9 (cyclosporine) [cytosol]

399. efflux of AM9-cyclosporine into bile (MAR12507)
   ATP [cytosol] + H2O [cytosol] + AM9 (cyclosporine) [cytosol] => ADP [cytosol] + H+ [cytosol] + Pi [cytosol] + AM9 (cyclosporine) [extracellular]
   Evidence: PMID 8361996, 8595701, 3276417, 1788988 Closed in the default model.

400. efflux of AM9 (cyclosporine) into portal blood (MAR12508)
   AM9 (cyclosporine) [cytosol] <=> AM9 (cyclosporine) [extracellular]
   Evidence: PMID 8849485, 1389941, 8361996, 8595701

401. uptake of atorvastatin by enterocytes by MCT1 (MAR12509)
   H+ [extracellular] + atorvastatin-acid [extracellular] <=> H+ [cytosol] + atorvastatin-acid [cytosol]
   Genes: SLC16A1
   Evidence: PMID 10751037, 14695265, 9639576

402. efflux of atorvastatin acid by P-gp from the enterocytes into lumen (MAR12514), EC 3.6.3.44
   ATP [cytosol] + H2O [cytosol] + atorvastatin-acid [cytosol] => ADP [cytosol] + H+ [cytosol] + Pi [cytosol] + atorvastatin-acid [extracellular]
   Genes: ABCB1
   Evidence: PMID 10751037, 15616150

403. uptake of atorvastatin by enterocytes (MAR12510)
   HCO3- [cytosol] + atorvastatin-acid [extracellular] => HCO3- [extracellular] + atorvastatin-acid [cytosol]
   Genes: SLCO2B1 Closed in the default model.

404. lactonization of atorvastatin in hepatocytes (MAR12520)
   ATP + atorvastatin-acid => AMP + PPi + atorvastatin-lactone  (cytosol)
   Evidence: PMID 11038166, 14531725, 11950779 Closed in the default model.

405. conversion of lactone to acid form of atorvastatin in hepatocytes (MAR12511), EC 3.1.1.2
   H2O + atorvastatin-lactone => H+ + atorvastatin-acid  (cytosol)
   Genes: PON3
   Evidence: PMID 11038166, 14531725, 11950779 Closed in the default model.

406. ATVACIDitr (MAR13009)
   atorvastatin-acid [cytosol] => atorvastatin-acid [endoplasmic reticulum] Closed in the default model.

407. glucuronidation of atorvastatin to atorvastatin acyl glucuronide (G2) in hepatocytes (MAR12515), EC 2.4.1.17
   UDP-glucuronate + atorvastatin-acid => UDP + atorvastatin-acyl-glucuronide / G2  (endoplasmic reticulum)
   Genes: UGT2B7 or UGT1A1 or UGT1A8 or UGT1A3 or UGT1A4
   Evidence: PMID 17470524 Closed in the default model.

408. spontaneous conversion of glucuronide (G2) to lactone form of atorvastatin (MAR12519)
   atorvastatin-acyl-glucuronide / G2 => glucuronate + atorvastatin-lactone  (endoplasmic reticulum)
   Evidence: PMID 17470524 Closed in the default model.

409. glucuronidation of atorvastatin lactone to atorvastain lactone ether glucuronide (G3) in hepatocytes (MAR12517), EC 2.4.1.17
   UDP-glucuronate + atorvastatin-lactone => H+ + UDP + atorvastatin-lactone-ether-glucuronide / G3  (endoplasmic reticulum)
   Genes: UGT2B7 or UGT1A1 or UGT1A8 or UGT1A3 or UGT1A4
   Evidence: PMID 17470524 Closed in the default model.

410. spontaneous conversion of atorvastain lactone ether glucuronide (G3) to atorvastatin-lactone in hepatocytes (MAR12521)
   H2O + atorvastatin-lactone-ether-glucuronide / G3 => glucuronate + atorvastatin-lactone  (endoplasmic reticulum)
   Evidence: PMID 17470524 Closed in the default model.

411. ATVLACitr (MAR13010)
   atorvastatin-lactone [cytosol] <=> atorvastatin-lactone [endoplasmic reticulum]

412. glucuronidation of atorvastatin to atorvastatin ether glucuronide (G1) in hepatocytes (MAR12516), EC 2.4.1.17
   2 UDP-glucuronate + atorvastatin-acid => 2 H+ + 2 UDP + atorvastatin-ether-glucuronide -G1  (endoplasmic reticulum)
   Genes: UGT1A9 or UGT1A3 or UGT1A4
   Evidence: PMID 17470524 Closed in the default model.

413. spontaneous conversion of atorvastatin ether glucuronide (G1) to atorvastatin-acid (MAR12512)
   2 H2O + atorvastatin-ether-glucuronide -G1 => 2 glucuronate + atorvastatin-acid  (endoplasmic reticulum)
   Evidence: PMID 17470524 Closed in the default model.

414. passive diffusion of atorvastatin lactone into hepatocytes (MAR12522)
   atorvastatin-lactone [extracellular] <=> atorvastatin-lactone [cytosol]
   Evidence: PMID 21710988, 14531725

415. efflux of atorvastatin lactone by P-gp from the enterocytes into lumen (MAR12523), EC 3.6.3.44
   ATP [cytosol] + H2O [cytosol] + atorvastatin-lactone [cytosol] => ADP [cytosol] + H+ [cytosol] + Pi [cytosol] + atorvastatin-lactone [extracellular]
   Genes: ABCB1
   Evidence: PMID 15616150

416. uptake of atorvastatin-lactone into hepatocytes (MAR12518)
   HCO3- [cytosol] + atorvastatin-lactone [extracellular] => HCO3- [extracellular] + atorvastatin-lactone [cytosol]
   Genes: SLCO1B1 or SLCO2B1 Closed in the default model.

417. passive diffusion of atorvastatin into enterocytes (MAR12513)
   atorvastatin-acid [extracellular] => atorvastatin-acid [cytosol]
   Evidence: PMID 21710988, 14531725 Closed in the default model.

418. excretion of carboxy-gliclazide into bile (MAR12530)
   ATP [cytosol] + H2O [cytosol] + carboxy-gliclazide [cytosol] => ADP [cytosol] + H+ [cytosol] + Pi [cytosol] + carboxy-gliclazide [extracellular]
   Evidence: PMID 1794262 Closed in the default model.

419. oxidation of methyl-hydroxy-gliclazide to carboxy-gliclazide in hepatocytes (MAR12531)
   O2 + Methyl-hydroxy-gliclazide => H+ + H2O + carboxy-gliclazide  (endoplasmic reticulum)
   Evidence: PMID 18204476, 1794262, 17517049, 8825191, 3984386 Closed in the default model.

420. CRGLZitr (MAR12938)
   carboxy-gliclazide [endoplasmic reticulum] => carboxy-gliclazide [cytosol] Closed in the default model.

421. excretion of carboxy-gliclazide into hepatic vein (MAR12532)
   carboxy-gliclazide [cytosol] => carboxy-gliclazide [extracellular]
   Evidence: PMID 8825191 Closed in the default model.

422. hydroxylation of cerivastatin-M1 to M24 in hepatocytes (MAR12533), EC 1.14.14.1, 1.14.13.-
   H+ + NADPH + O2 + cerivastatin-M1 => H2O + NADP+ + cerivastatin-M24  (endoplasmic reticulum)
   Genes: CYP2C8 or CYP3A4
   Evidence: PMID 10976657, 12433802, 9172950, 10976657, 20739906, 9804052, 11129127 Closed in the default model.